One subsystem of Lactobacillus kunkeei strain LAce (Tjmoutinho/Lactobacillus), a genome-scale metabolic model of Apilactobacillus kunkeei: 3 reactions and 2 genes.
The model file names no subsystems; reactions are grouped by the subsystem or pathway that their identifiers have in BiGG, VMH, KEGG or MetaCyc, so a group may be only a fragment of its pathway.

1. (R,R)-Butane-2,3-diol:NAD+ oxidoreductase, EC 1.1.1.4
   NAD + BDOH <=> NADH + H+ + ACTN  (cytosol)
   Genes: 148814_._20_._peg_._88

2. (R)-Acetoin racemase, EC 5.1.2.4
   ACTN <=> (S)-Acetoin  (cytosol)
   Genes: 148814_._20_._peg_._697

3. Acetoin:NAD+ oxidoreductase, EC 1.1.1.-, 1.1.1.304, 1.1.1.5
   NAD + ACTN <=> NADH + H+ + DTYL  (cytosol)
   Genes: 148814_._20_._peg_._88

Subsystem: Butanoate metabolism